One subsystem of P2_F2 (Mvgnu/glyclact), a genome-scale metabolic model of an organism or community that the file does not name: 21 reactions and 33 genes.
The model file names no subsystems; reactions are grouped by the subsystem or pathway that their identifiers have in BiGG, VMH, KEGG or MetaCyc, so a group may be only a fragment of its pathway.

reaction | equation | compartment | EC | gene rule | PMID
Alcohol dehydrogenase (ethanol, NADP) | Ethanol + NADP+ <-> Acetaldehyde + H+ + NADPH | cytosol | 1.1.1.1, 1.1.1.184, 1.1.1.2, 1.1.1.21, 1.1.1.71 | GBIGEBHN_00922 | -
Enolase | D-Glycerate 2-phosphate <-> H2O + Phosphoenolpyruvate | cytosol | 4.2.1.11 | GBIGEBHN_00459 | -
Pyruvate kinase | ADP + H+ + Phosphoenolpyruvate -> ATP + Pyruvate | cytosol | 2.7.1.40 | GBIGEBHN_02552 or GBIGEBHN_03537 or GBIGEBHN_04328 | -
L-lactate dehydrogenase | L-Lactate + NAD+ <-> H+ + NADH + Pyruvate | cytosol | 1.1.1.27 | GBIGEBHN_02937 | -
Pyruvate dehydrogenase | CoA + NAD+ + Pyruvate -> Acetyl-CoA + CO2 + NADH | cytosol | 1.2.1.51, 1.2.4.1, 1.8.1.4, 2.3.1.12 | GBIGEBHN_00945 and GBIGEBHN_00946 and GBIGEBHN_00947 | -
Phosphoenolpyruvate synthase | ATP + H2O + Pyruvate -> AMP + 2 H+ + Phosphoenolpyruvate + Phosphate | cytosol | 2.7.9.2 | GBIGEBHN_02288 | -
Glucose-1-phosphatase | D-Glucose 1-phosphate + H2O -> D-Glucose + Phosphate | cytosol | 3.1.3.10 | GBIGEBHN_01676 or GBIGEBHN_02766 | -
Hexokinase (D-glucose:ATP) | ATP + D-Glucose -> ADP + D-Glucose 6-phosphate + H+ | cytosol | 2.7.1.1, 2.7.1.2 | GBIGEBHN_00330 or GBIGEBHN_01599 or GBIGEBHN_02729 | -
Glucose-6-phosphate phosphatase | D-Glucose 6-phosphate + H2O -> D-Glucose + Phosphate | cytosol | 3.1.3.58, 3.1.3.9 | GBIGEBHN_00536 or GBIGEBHN_03571 | -
Glucose-6-phosphate isomerase | D-Glucose 6-phosphate <-> D-Fructose 6-phosphate | cytosol | 5.3.1.9 | GBIGEBHN_01469 | -
Phosphofructokinase | ATP + D-Fructose 6-phosphate -> ADP + D-Fructose 1,6-bisphosphate + H+ | cytosol | 2.7.1.11 | GBIGEBHN_00443 | -
Fructose-bisphosphate aldolase | D-Fructose 1,6-bisphosphate <-> Dihydroxyacetone phosphate + Glyceraldehyde 3-phosphate | cytosol | 4.1.2.13 | GBIGEBHN_00012 or GBIGEBHN_02716 | -
Triose-phosphate isomerase | Dihydroxyacetone phosphate <-> Glyceraldehyde 3-phosphate | cytosol | 5.3.1.1 | GBIGEBHN_03818 or GBIGEBHN_04386 | -
Glyceraldehyde-3-phosphate dehydrogenase | Glyceraldehyde 3-phosphate + NAD+ + Phosphate <-> 3-Phospho-D-glyceroyl phosphate + H+ + NADH | cytosol | 1.2.1.12, 1.2.1.59 | GBIGEBHN_00679 | -
Phosphoglycerate kinase | 3-Phospho-D-glycerate + ATP <-> 3-Phospho-D-glyceroyl phosphate + ADP | cytosol | 2.7.2.3 | GBIGEBHN_02715 | -
Fructose-bisphosphatase | D-Fructose 1,6-bisphosphate + H2O -> D-Fructose 6-phosphate + Phosphate | cytosol | 3.1.3.11 | GBIGEBHN_01384 or GBIGEBHN_01676 or GBIGEBHN_03604 | -
Glucose-1-phosphatase | D-Glucose 1-phosphate + H2O -> D-Glucose + Phosphate | periplasm | 3.1.3.10 | GBIGEBHN_00712 | -
Glucose-1-phosphate adenylyltransferase | ATP + D-Glucose 1-phosphate + H+ -> ADPglucose + Diphosphate | cytosol | 2.7.7.27 | GBIGEBHN_02442 | -
Phosphoglycerate mutase | D-Glycerate 2-phosphate <-> 3-Phospho-D-glycerate | cytosol | 5.4.2.1, 5.4.2.11, 5.4.2.12 | GBIGEBHN_02681 or GBIGEBHN_04452 | -
1,4-alpha-glucan branching enzyme (glycogen -> bglycogen) | Glycogen C6H10O5 -> Branching glycogen | cytosol | 2.4.1.18 | GBIGEBHN_03657 | -
Glycogen debranching enzyme (bglycogen -> glycogen) | Branching glycogen -> Glycogen C6H10O5 | cytosol | 2.4.1.18 | GBIGEBHN_03658 | -

Subsystem: Glycolysis / Gluconeogenesis